kegg_model (ArnaudBelcour/kegg2bipartitegraph): Glycosphingolipid biosynthesis - lacto and neolacto series
Organism: an organism or community that the file does not name
60 reactions and 28 genes.

1. R05971
   UDP-N-acetyl-D-glucosamine + Lactosylceramide => UDP + Lc3Cer  (cytosol)
   Genes: K03766

2. R05977
   UDP-D-galactose + Lc3Cer => UDP + Paragloboside  (cytosol)
   Genes: K07966 or K07967 or K07968 or K07969

3. galactoside 2-alpha-L-fucosyltransferase / xyloglucan alpha-(1,2)-fucosyltransferase (FUT1) (FT1)
   GDP-L-fucose + Paragloboside => GDP + IV2Fuc-nLc4Cer  (cytosol)
   Genes: K00718

4. R06029
   UDP-D-galactose + IV2Fuc-nLc4Cer => UDP + Type II B antigen  (cytosol)
   Genes: K00709

5. alpha-(1->3)-L-fucosyltransferase
   Type II B antigen + GDP-L-fucose => III3,IV2Fuca,IV3Gala-nLc4-Cer + GDP  (cytosol)
   Genes: K00716

6. R06095
   GDP-L-fucose + IV2Fuc-nLc4Cer => GDP + III3,IV2Fuc-nLc4Cer  (cytosol)
   Genes: K00716 or K03663 or K07632 or K07633 or K07634

7. R06187
   UDP-N-acetyl-D-galactosamine + IV2Fuc-nLc4Cer => UDP + Type II A antigen  (cytosol)
   Genes: K00709

8. alpha-(1->3)-L-fucosyltransferase
   Type II A antigen + GDP-L-fucose => III3,IV2Fuca,IV3GalNAca-nLc4-Cer + GDP  (cytosol)
   Genes: K00716

9. R06198
   UDP-D-galactose + Type II A antigen => UDP + Gal-TypeIIA glycolipid  (cytosol)

10. R06031_c
   GDP-L-fucose + Gal-TypeIIA glycolipid => GDP + Type IIIH glycolipid  (cytosol)
   Genes: K00718

11. R06197
   UDP-N-acetyl-D-galactosamine + Type IIIH glycolipid => UDP + Type IIIA glycolipid  (cytosol)
   Genes: K00709

12. R06215
   CMP-N-acetylneuraminate + Paragloboside => CMP + Sialyl-6-paragloboside  (cytosol)

13. R06026
   CMP-N-acetylneuraminate + Paragloboside => CMP + Sialyl-3-paragloboside  (cytosol)
   Genes: K03792

14. R06075
   GDP-L-fucose + Sialyl-3-paragloboside => GDP + IV3NeuAc,III3Fuc-nLc4Cer  (cytosol)
   Genes: K00716 or K07632 or K07633 or K07634 or K07635

15. R06032
   CMP-N-acetylneuraminate + Sialyl-3-paragloboside => CMP + 3',8'-LD1  (cytosol)
   Genes: K03371

16. R13169
   Sialyl-3-paragloboside + UDP-N-acetyl-D-galactosamine => IV4GalNAcb-SPG ganglioside + UDP  (cytosol)
   Genes: K09655

17. R06025
   GDP-L-fucose + Paragloboside => GDP + III3Fuc-nLc4Cer  (cytosol)
   Genes: K00716 or K03663 or K07632 or K07633 or K07634

18. R11378
   UDP-N-acetyl-D-galactosamine + Paragloboside => UDP + PX2  (cytosol)
   Genes: K00719

19. R05975
   UDP-N-acetyl-D-glucosamine + Paragloboside => UDP + nLc5Cer  (cytosol)
   Genes: K00741 or K07970 or K07971

20. R06033
   UDP-D-galactose + nLc5Cer => UDP + nLc6Cer  (cytosol)
   Genes: K07966 or K07968 or K07969

21. R05974
   UDP-N-acetyl-D-glucosamine + nLc6Cer => UDP + nLc7Cer  (cytosol)
   Genes: K00741 or K07970

22. R06097
   UDP-D-galactose + nLc7Cer => UDP + nLc8Cer  (cytosol)

23. R06039
   GDP-L-fucose + nLc8Cer => GDP + (Gal)4 (Glc)1 (GlcNAc)3 (LFuc)1 (Cer)1  (cytosol)
   Genes: K00716 or K03663 or K07632 or K07633 or K07634

24. R06222
   GDP-L-fucose + (Gal)4 (Glc)1 (GlcNAc)3 (LFuc)1 (Cer)1 => GDP + (Gal)4 (Glc)1 (GlcNAc)3 (LFuc)2 (Cer)1  (cytosol)
   Genes: K00716 or K03663 or K07632 or K07633 or K07634

25. R06224
   GDP-L-fucose + (Gal)4 (Glc)1 (GlcNAc)3 (LFuc)2 (Cer)1 => GDP + (Gal)4 (Glc)1 (GlcNAc)3 (LFuc)3 (Cer)1  (cytosol)
   Genes: K00716 or K03663 or K07632 or K07633 or K07634

26. R06037
   CMP-N-acetylneuraminate + nLc6Cer => CMP + VI3NeuAc-nLc6Cer  (cytosol)
   Genes: K03792

27. R06038
   GDP-L-fucose + nLc6Cer => GDP + V3Fuc-nLc6Cer  (cytosol)
   Genes: K00716 or K03663 or K07632 or K07633 or K07634

28. R06232
   CMP-N-acetylneuraminate + V3Fuc-nLc6Cer => CMP + (Gal)3 (Glc)1 (GlcNAc)2 (LFuc)1 (Neu5Ac)1 (Cer)1  (cytosol)

29. R06221
   GDP-L-fucose + V3Fuc-nLc6Cer => GDP + V3Fuc,III3Fuc-nLc6Cer  (cytosol)
   Genes: K00716 or K03663 or K07632 or K07633 or K07634

30. galactoside 2-alpha-L-fucosyltransferase / xyloglucan alpha-(1,2)-fucosyltransferase (FUT1) (FT1)
   GDP-L-fucose + nLc6Cer => GDP + VI2Fuc-nLc6  (cytosol)
   Genes: K00718

31. R06190
   UDP-D-galactose + VI2Fuc-nLc6 => UDP + (Gal)4 (Glc)1 (GlcNAc)2 (LFuc)1 (Cer)1  (cytosol)
   Genes: K00709

32. R06193
   UDP-N-acetyl-D-galactosamine + VI2Fuc-nLc6 => UDP + (Gal)3 (GalNAc)1 (Glc)1 (GlcNAc)2 (LFuc)1 (Cer)1  (cytosol)
   Genes: K00709

33. R06192
   UDP-D-galactose + (Gal)3 (GalNAc)1 (Glc)1 (GlcNAc)2 (LFuc)1 (Cer)1 => UDP + (Gal)4 (GalNAc)1 (Glc)1 (GlcNAc)2 (LFuc)1 (Cer)1  (cytosol)

34. R06041_c
   GDP-L-fucose + (Gal)4 (GalNAc)1 (Glc)1 (GlcNAc)2 (LFuc)1 (Cer)1 => GDP + (Gal)4 (GalNAc)1 (Glc)1 (GlcNAc)2 (LFuc)2 (Cer)1  (cytosol)
   Genes: K00718

35. R06191
   UDP-N-acetyl-D-galactosamine + (Gal)4 (GalNAc)1 (Glc)1 (GlcNAc)2 (LFuc)2 (Cer)1 => UDP + Type IIIAb  (cytosol)
   Genes: K00709

36. R06076
   GDP-L-fucose + VI2Fuc-nLc6 => GDP + (Gal)3 (Glc)1 (GlcNAc)2 (LFuc)2 (Cer)1  (cytosol)
   Genes: K00716 or K03663 or K07632 or K07633 or K07634

37. R06227
   GDP-L-fucose + (Gal)3 (Glc)1 (GlcNAc)2 (LFuc)2 (Cer)1 => GDP + Trifucosyl Lewis y  (cytosol)
   Genes: K00716 or K03663 or K07632 or K07633 or K07634

38. R06189
   UDP-N-acetyl-D-glucosamine + nLc6Cer => UDP + (Gal)3 (Glc)1 (GlcNAc)3 (Cer)1  (cytosol)
   Genes: K00742

39. R06021
   UDP-D-galactose + (Gal)3 (Glc)1 (GlcNAc)3 (Cer)1 => UDP + iso-nLc8Cer  (cytosol)

40. R06089
   GDP-L-fucose + iso-nLc8Cer => GDP + Monofucosyllactoisooctaosylceramide  (cytosol)
   Genes: K00718

41. R06090
   GDP-L-fucose + Monofucosyllactoisooctaosylceramide => GDP + (Gal)4 (Glc)1 (GlcNAc)3 (LFuc)2 (Cer)1  (cytosol)
   Genes: K00718

42. galactoside 2-alpha-L-fucosyltransferase / xyloglucan alpha-(1,2)-fucosyltransferase (FUT1) (FT1)
   GDP-L-fucose + iso-nLc8Cer => GDP + Monofucosyllactoisooctaosylceramide  (cytosol)
   Genes: K00718

43. R06086_c
   GDP-L-fucose + Monofucosyllactoisooctaosylceramide => GDP + (Gal)4 (Glc)1 (GlcNAc)3 (LFuc)2 (Cer)1  (cytosol)
   Genes: K00718

44. R06230
   GDP-L-fucose + nLc6Cer => GDP + III3Fuc-nLc6Cer  (cytosol)
   Genes: K00716 or K03663 or K07632 or K07633 or K07634

45. R06216
   CMP-N-acetylneuraminate + nLc6Cer => CMP + VI6NeuAc-nLc6Cer  (cytosol)

46. R11375
   UDP-D-galactose + Paragloboside => UDP + IV4Gala-nLc4-Cer  (cytosol)
   Genes: K01988

47. R05978
   UDP-D-galactose + Paragloboside => UDP + IV3Gala-nLc4-Cer  (cytosol)
   Genes: K00743

48. galactoside 2-alpha-L-fucosyltransferase / xyloglucan alpha-(1,2)-fucosyltransferase (FUT1) (FT1)
   GDP-L-fucose + IV3Gala-nLc4-Cer => GDP + Type II B antigen  (cytosol)
   Genes: K00718

49. R06006
   UDP-D-galactose + Lc3Cer => UDP + Lc4Cer  (cytosol)
   Genes: K03877 or K07819 or K07820

50. galactoside 2-alpha-L-fucosyltransferase / xyloglucan alpha-(1,2)-fucosyltransferase (FUT1) (FT1)
   GDP-L-fucose + Lc4Cer => GDP + IV2Fuc-Lc4Cer  (cytosol)
   Genes: K00718

51. R06168
   UDP-D-galactose + IV2Fuc-Lc4Cer => UDP + Type IB glycolipid  (cytosol)
   Genes: K00709

52. R06164
   GDP-L-fucose + Type IB glycolipid => GDP + BLeb glycolipid  (cytosol)
   Genes: K00716

53. R06167
   UDP-N-acetyl-D-galactosamine + IV2Fuc-Lc4Cer => UDP + Type IA glycolipid  (cytosol)
   Genes: K00709

54. R06162
   GDP-L-fucose + Type IA glycolipid => GDP + ALeb glycolipid  (cytosol)
   Genes: K00716

55. R06163
   GDP-L-fucose + IV2Fuc-Lc4Cer => GDP + IV2Fuc,III4Fuc-Lc4Cer  (cytosol)
   Genes: K00716

56. R06153
   CMP-N-acetylneuraminate + Lc4Cer => CMP + 3'-isoLM1  (cytosol)
   Genes: K00781 or K03494

57. R06165
   GDP-L-fucose + 3'-isoLM1 => GDP + Fuc-3'-isoLM1  (cytosol)
   Genes: K00716

58. R06169
   UDP-D-galactose + Lc4Cer => UDP + (Gal)3 (Glc)1 (GlcNAc)1 (Cer)1  (cytosol)
   Genes: K00743

59. galactoside alpha-1,2-L-fucosyltransferase
   GDP-L-fucose + (Gal)3 (Glc)1 (GlcNAc)1 (Cer)1 => GDP + Type IB glycolipid  (cytosol)
   Genes: K00718

60. R06155
   GDP-L-fucose + Lc4Cer => GDP + Fuc-Lc4Cer  (cytosol)
   Genes: K00716

Genes: K07966, K07968, K07969, K00716, K07632, K07633, K07634, K07635, K00709, K03663, K00718, K00741, K07970, K03792, K07967, K03371, K03766, K00742, K00781, K03494, K03877, K07819, K07820, K00719, K09655, K07971, K01988, K00743